Alanine, aspartate and glutamate metabolism in Clostridiales bacterium UBA643 (metagenomic species pangenome msp_1293)
Subsystem of Gut microbiome atlas model msp_1293, a genome-scale metabolic model of Clostridiales bacterium UBA643 (metagenomic species pangenome msp_1293). It holds 14 reactions.
The model file names no subsystems; reactions are grouped by the subsystem or pathway that their identifiers have in BiGG, VMH, KEGG or MetaCyc, so a group may be only a fragment of its pathway.

reaction | equation | compartment | EC | gene rule | PMID
rxn00200: 2-Oxoglutaramate amidohydrolase | H2O + 2-Oxoglutaramate → NH3 + 2-Oxoglutarate | cytosol | 3.5.1.3 | - | -
rxn00085: L-Glutamate:NADP+ oxidoreductase (transaminating) | NADPH + 2-Oxoglutarate + L-Glutamine + H+ → NADP + 2 L-Glutamate | cytosol | 1.4.1.13 | - | -
rxn00187: L-Glutamate:ammonia ligase (ADP-forming) | ATP + NH3 + L-Glutamate → ADP + Phosphate + L-Glutamine + H+ | cytosol | 6.3.1.2 | - | -
rxn00189: L-Glutamine amidohydrolase | H2O + L-Glutamine → NH3 + L-Glutamate | cytosol | 3.5.1.2, 3.5.1.38, 6.3.5.5 | - | -
rxn00260: L-Aspartate:2-oxoglutarate aminotransferase | 2-Oxoglutarate + L-Aspartate ⇌ L-Glutamate + Oxaloacetate | cytosol | 2.6.1.1 | - | -
rxn01204: 4-Aminobutanoate:2-oxoglutarate aminotransferase | 2-Oxoglutarate + GABA ⇌ L-Glutamate + 4-Oxobutanoate | cytosol | 2.6.1.19 | - | -
rxn00555: L-Glutamine:D-fructose-6-phosphate aminotransferase (hexose | L-Glutamine + D-fructose-6-phosphate → L-Glutamate + D-Glucosamine phosphate | cytosol | 2.6.1.16 | - | -
rxn00184: L-Glutamate:NADP+ oxidoreductase (deaminating) | NADPH + NH3 + 2-Oxoglutarate + H+ → H2O + NADP + L-Glutamate | cytosol | 1.4.1.3, 1.4.1.4 | - | -
rxn00254: 2-Oxosuccinamate amidohydrolase | H2O + 2-Oxosuccinamate → NH3 + Oxaloacetate | cytosol | 3.5.1.3 | - | -
rxn00262: L-Aspartic acid:oxygen oxidoreductase (deaminating) | H2O + O2 + L-Aspartate → NH3 + H2O2 + Oxaloacetate | cytosol | 1.4.3.2, 1.4.3.16 | - | -
rxn00340: L-Aspartate:ammonia ligase (AMP-forming) | ATP + NH3 + L-Aspartate → PPi + AMP + L-Asparagine | cytosol | 6.3.1.1 | - | -
rxn00342: L-Asparagine amidohydrolase | H2O + L-Asparagine → NH3 + L-Aspartate | cytosol | 3.5.1.1, 3.5.1.38 | - | -
rxn01434: L-Citrulline:L-aspartate ligase (AMP-forming) | ATP + L-Aspartate + Citrulline ⇌ PPi + AMP + L-Argininosuccinate | cytosol | 6.3.4.5 | - | -
rxn00802: N-(L-Argininosuccinate) arginie-lyase | L-Argininosuccinate → L-Arginine + Fumarate | cytosol | 4.3.2.1 | - | -